Glutathione metabolism in Homo sapiens
Subsystem of matlab (sysbiolux/ISB705MetabolicNetworkModeling), a genome-scale metabolic model of Homo sapiens. It holds 16 reactions and 25 genes.

1. Glutathione Peroxidase, Extracellular (GTHPe), EC 1.11.1.9
   2 Reduced Glutathione + Hydrogen Peroxide => 2 H2O + Glutathione Disulfide (Oxidized Glutathione)  (extracellular space)
   Genes: GPX3 or GPX6 or GPX7 or GPX2 or GPX1
   Evidence: PMID 3619451

2. Gamma-Glutamyltranspeptidase (r0130), EC 3.4.11.4
   H2O + Reduced Glutathione <=> L-Cysteinylglycine + L-Glutamate  (extracellular space)
   Genes: (GGT5 or GGT1 or GGTLC1 or GGT2P or LOC102724197 or GGT7 or GGT6) or ((GGT5 or GGT1 or GGTLC1 or GGT2P or LOC102724197 or GGT7 or GGT6) and GGTLC2)
   Evidence: PMID 1968061, 3511062

3. Alanyl Aminopeptidase (Cys-Gly) (E) (AMPTASECGe), EC 3.4.11.2
   H2O + L-Cysteinylglycine => L-Cysteine + Glycine  (extracellular space)
   Genes: ANPEP
   Evidence: PMID 6126478
   Note: SAB. rat lumen renal proximal tubule preparation cysteinylglycine metabolism measured due to aminopeptidase M (=N); the annotation in BiGG of strong biochemical evidence in a textbook could not be found in the Google Books version search of this book; intensively sought for human metabolism; human metabolism is likely though not proven directly

4. Gamma-Glutamylcyclotransferase (GGLUCT), EC 2.3.2.4
   5-L-Glutamyl-L-Alanine [extracellular space] => L-Alanine [cytosol] + 5-Oxoprolinate [cytosol]
   Genes: GGCT
   Evidence: PMID 2570694

5. 5-Oxoproline Amidohydrolase (ATP-Hydrolysing) (Ir) (OPAHir), EC 3.5.2.9
   2 H2O + ATP + 5-Oxoprolinate => H+ + ADP + Orthophosphate + L-Glutamate  (cytosol)
   Genes: OPLAH
   Evidence: PMID 9751079
   Note: AF Added from KEGG

6. Gamma-Glutamylcysteine Synthetase (GLUCYS), EC 6.3.2.2
   ATP + L-Glutamate + L-Cysteine => H+ + ADP + Orthophosphate + Gamma-L-Glutamyl-L-Cysteine  (cytosol)
   Genes: GCLC and GCLM

7. Glutathione Synthetase (GTHS), EC 6.3.2.3
   ATP + Glycine + Gamma-L-Glutamyl-L-Cysteine => H+ + ADP + Orthophosphate + Reduced Glutathione  (cytosol)
   Genes: GSS

8. Glutathione Peroxidase (GTHP), EC 1.11.1.9
   Hydrogen Peroxide + 2 Reduced Glutathione => 2 H2O + Glutathione Disulfide (Oxidized Glutathione)  (cytosol)
   Genes: PRDX2 or PRDX1 or GPX2 or GPX1 or PRDX1 or GPX1 or PRDX1 or PRDX2 or GPX4 or PRDX2
   Evidence: PMID 15802613, 17015272, 17015273

9. Glutathione:NAD+ Oxidoreductase (r0021), EC 1.8.1.7
   NAD+ + 2 Reduced Glutathione <=> H+ + NADH + Glutathione Disulfide (Oxidized Glutathione)  (cytosol)
   Genes: GSR
   Evidence: PMID 10781871, 12821209, 237878, 31912, 4380255, 8981046, 9621574
   Note: IT - fixed proton

10. Glutathione Transport into Mitochondria (GTHRDt)
   H2O [cytosol] + ATP [cytosol] + Reduced Glutathione [cytosol] => H+ [cytosol] + ADP [cytosol] + Orthophosphate [cytosol] + Reduced Glutathione [mitochondrion]
   Note: TV (8-15-2003) Meister, A, Mitochondrial changes associated with glutathione deficiency, Biochimica et Biophysica Acta 1271 (1995) 35-42. The article reports that this is an active transport but doesn't not specify if it uses atp.

11. Glutathione Peroxidase, Mitochondria (GTHPm), EC 1.11.1.9
   Hydrogen Peroxide + 2 Reduced Glutathione => 2 H2O + Glutathione Disulfide (Oxidized Glutathione)  (mitochondrion)
   Genes: PRDX3 or PRDX3 or GPX4 or GPX1
   Evidence: PMID 12427732
   Note: TV (8-15-2003)

12. Glutathione:NAD+ Oxidoreductase (r0022), EC 1.8.1.7
   NAD+ + 2 Reduced Glutathione <=> H+ + NADH + Glutathione Disulfide (Oxidized Glutathione)  (mitochondrion)
   Genes: GSR
   Evidence: PMID 10781871, 12821209, 237878, 31912, 4380255, 8981046, 9621574

13. G-Glutamyltransferase, Extracellular (GTMLTe), EC 2.3.2.2
   L-Alanine [cytosol] + Reduced Glutathione [cytosol] => L-Cysteinylglycine [extracellular space] + 5-L-Glutamyl-L-Alanine [extracellular space]
   Genes: GGT3P or GGT1 or GGT1 or GGT1
   Evidence: PMID 15469854
   Note: NCD SAB e see Disussion section of PMID 15469854

14. Gamma-Glutamyltranspeptidase (r0129), EC 3.4.11.4
   H2O + Reduced Glutathione <=> L-Glutamate + L-Cysteinylglycine  (cytosol)
   Genes: (GGT5 or GGT1 or GGTLC1 or GGT2P or LOC102724197 or GGT7 or GGT6) or ((GGT5 or GGT1 or GGTLC1 or GGT2P or LOC102724197 or GGT7 or GGT6) and GGTLC2)
   Evidence: PMID 1968061, 3511062

15. Alanyl Aminopeptidase (Cys-Gly) (AMPTASECG), EC 3.4.11.1
   H2O + L-Cysteinylglycine => L-Cysteine + Glycine  (cytosol)
   Genes: ANPEP
   Evidence: PMID 12675513
   Note: SAB. activity measured in cytosol rat liver; IT IS leucine aminopeptidase (EC3.4.11.1) NOT alanyl aminopeptidase EC3.4.11.2 which shows > 80% of the activity; sequence homology rat-human not yet verified; annotation 'extracellular' under B column ERROR

16. (5-L-Glutamyl)-L-Amino-Acid 5-Glutamyltransferase (Cyclizing) (r0568), EC 2.3.2.4
   Gamma-L-Glutamyl-L-Cysteine => L-Cysteine + 5-Oxoprolinate  (cytosol)
   Genes: GGCT
   Evidence: PMID 6137189

Genes: ANPEP, GGCT, GCLC, GCLM, PRDX2, PRDX1, GPX2, GPX1, GPX4, GPX3, GPX6, GPX7, PRDX3, GSS, GGT3P, GGT1, OPLAH, GSR, GGT5, GGTLC1, GGT2P, LOC102724197, GGT7, GGT6, GGTLC2